# Penicillin and cephalosporin biosynthesis - Pandoraea pnomenusa 3kgm
KEGG pathway ppk00311
Organism: Pandoraea pnomenusa 3kgm (Prokaryotes > Bacteria > Betaproteobacteria > Pandoraea)
Derived from the reference map by orthology, which does not show that the pathway is active here.
Class: Metabolism > Biosynthesis of other secondary metabolites

[Reactions]
- Cephalosporin C => (7R)-7-(5-Carboxy-5-oxopentanoyl)aminocephalosporinate. Cephalosporin C + H2O + Oxygen <=> (7R)-7-(5-Carboxy-5-oxopentanoyl)aminocephalosporinate + Ammonia + Hydrogen peroxide (R07400, EC 1.4.3.3). Catalysed by D-amino-acid oxidase: U875_21155.
- Penicillin => 6-Aminopenicillanate. Penicillin + H2O <=> Carboxylate + 6-Aminopenicillanate (R02170, EC 3.5.1.11). Catalysed by penicillin G amidase: U875_01240, U875_11380.
